Reactions with no subsystem in Chlamydia pneumoniae AR39 (part 2 of 3)
Subsystem of Chlamydophila pneumoniae AR39 SEED model (ModelSEED/ProjectNotebooks), a genome-scale metabolic model of Chlamydia pneumoniae AR39. It holds 444 reactions and 194 genes.

- NADH + H+ + 6-methyl-trans-oct-2-enoyl-ACP → NAD + 6-methyl-octanoyl-ACP in the cytosol. 6-methyl-trans-oct-2-enoyl-ACP:NAD+ oxidoreductase (A-specific) (EC 1.3.1.0), encoded by peg.341.
- H+ + Malonyl-acyl-carrierprotein- + 6-methyl-octanoyl-ACP → CO2 + ACP + 8-methyl-3-oxo-decanoyl-ACP in the cytosol. 6-methyl-octanoyl-ACP:malonyl-[acyl-carrier-protein] C-acyltransferase (decarboxylating) (EC 2.3.1.0), encoded by peg.450 and peg.911.
- NADPH + H+ + 8-methyl-3-oxo-decanoyl-ACP ⇌ NADP + 8-methyl-3-hydroxy-decanoyl-ACP in the cytosol. 8-methyl-3-oxo-decanoyl-ACP:NADP+ oxidoreductase (EC 1.1.1.0), encoded by peg.452.
- 8-methyl-3-hydroxy-decanoyl-ACP ⇌ H2O + 8-methyl-trans-dec-2-enoyl-ACP in the cytosol. 8-methyl-3-hydroxy-decanoyl-ACP hydro-lyase (EC 4.2.1.0), encoded by peg.94.
- NADH + H+ + 8-methyl-trans-dec-2-enoyl-ACP → NAD + 8-methyl-decanoyl-ACP in the cytosol. 8-methyl-trans-dec-2-enoyl-ACP:NAD+ oxidoreductase (A-specific) (EC 1.3.1.0), encoded by peg.341.
- H+ + Malonyl-acyl-carrierprotein- + 8-methyl-decanoyl-ACP → CO2 + ACP + 10-methyl-3-oxo-dodecanoyl-ACP in the cytosol. 8-methyl-decanoyl-ACP:malonyl-[acyl-carrier-protein] C-acyltransferase (decarboxylating) (EC 2.3.1.0), encoded by peg.450 and peg.911.
- NADPH + H+ + 10-methyl-3-oxo-dodecanoyl-ACP ⇌ NADP + 10-methyl-3-hydroxy-dodecanoyl-ACP in the cytosol. 10-methyl-3-oxo-dodecanoyl-ACP:NADP+ oxidoreductase (EC 1.1.1.0), encoded by peg.452.
- 10-methyl-3-hydroxy-dodecanoyl-ACP ⇌ H2O + 10-methyl-trans-dodec-2-enoyl-ACP in the cytosol. 10-methyl-3-hydroxy-dodecanoyl-ACP hydro-lyase (EC 4.2.1.0), encoded by peg.94.
- NADH + H+ + 10-methyl-trans-dodec-2-enoyl-ACP → NAD + 10-methyl-dodecanoyl-ACP in the cytosol. 10-methyl-trans-dodec-2-enoyl-ACP:NAD+ oxidoreductase (A-specific) (EC 1.3.1.0), encoded by peg.341.
- H+ + Malonyl-acyl-carrierprotein- + 10-methyl-dodecanoyl-ACP → CO2 + ACP + 12-methyl-3-oxo-tetra-decanoyl-ACP in the cytosol. 10-methyl-dodecanoyl-ACP:malonyl-[acyl-carrier-protein] C-acyltransferase (decarboxylating) (EC 2.3.1.0), encoded by peg.450 and peg.911.
- NADPH + H+ + 12-methyl-3-oxo-tetra-decanoyl-ACP ⇌ NADP + 12-methyl-3-hydroxy-tetra-decanoyl-ACP in the cytosol. 12-methyl-3-oxo-tetra-decanoyl-ACP:NADP+ oxidoreductase (EC 1.1.1.0), encoded by peg.452.
- 12-methyl-3-hydroxy-tetra-decanoyl-ACP ⇌ H2O + 12-methyl-trans-tetra-dec-2-enoyl-ACP in the cytosol. 12-methyl-3-hydroxy-tetra-decanoyl-ACP hydro-lyase (EC 4.2.1.0), encoded by peg.94.
- NADH + H+ + 12-methyl-trans-tetra-dec-2-enoyl-ACP → NAD + 12-methyl-tetra-decanoyl-ACP in the cytosol. 12-methyl-trans-tetra-dec-2-enoyl-ACP:NAD+ oxidoreductase (A-specific) (EC 1.3.1.0), encoded by peg.341.
- H+ + Malonyl-acyl-carrierprotein- + 12-methyl-tetra-decanoyl-ACP → CO2 + ACP + 14-methyl-3-oxo-hexa-decanoyl-ACP in the cytosol. 12-methyl-tetra-decanoyl-ACP:malonyl-[acyl-carrier-protein] C-acyltransferase (decarboxylating) (EC 2.3.1.0), encoded by peg.450 and peg.911.
- NADPH + H+ + 14-methyl-3-oxo-hexa-decanoyl-ACP ⇌ NADP + 14-methyl-3-hydroxy-hexa-decanoyl-ACP in the cytosol. 14-methyl-3-oxo-hexa-decanoyl-ACP:NADP+ oxidoreductase (EC 1.1.1.0), encoded by peg.452.
- 14-methyl-3-hydroxy-hexa-decanoyl-ACP ⇌ H2O + 14-methyl-trans-hexa-dec-2-enoyl-ACP in the cytosol. 14-methyl-3-hydroxy-hexa-decanoyl-ACP hydro-lyase (EC 4.2.1.0), encoded by peg.94.
- NADH + H+ + 14-methyl-trans-hexa-dec-2-enoyl-ACP → NAD + 14-methyl-hexa-decanoyl-ACP in the cytosol. 14-methyl-trans-hexa-dec-2-enoyl-ACP:NAD+ oxidoreductase (A-specific) (EC 1.3.1.0), encoded by peg.341.
- CTP + 1,2-ditetradecanoyl-sn-glycerol 3-phosphate ⇌ PPi + CDP-1,2-ditetradecanoylglycerol in the cytosol. CDP-diacylglycerol synthetase (n-C14:0) (EC 2.7.7.41), encoded by peg.177.
- L-Serine + CDP-1,2-ditetradecanoylglycerol → CMP + H+ + phosphatidylserine ditetradecanoyl in the cytosol. Phosphatidylserine syntase (n-C14:0) (EC 2.7.8.8), encoded by peg.839.
- Glycerol-3-phosphate + CDP-1,2-ditetradecanoylglycerol ⇌ CMP + Phosphatidylglycerophosphate ditetradecanoyl in the cytosol. Phosphatidylglycerol synthase (n-C14:0) (EC 2.7.8.5), encoded by peg.878.
- Myristoyl-CoA + 1-tetradecanoyl-sn-glycerol 3-phosphate → CoA + 1,2-ditetradecanoyl-sn-glycerol 3-phosphate in the cytosol. myristoyl-1-acylglycerol-3-phosphate O-acyltransferase (EC 2.3.1.51), encoded by peg.175.
- NADPH + H+ + 4-methyl-3-oxo-pentanoyl-ACP ⇌ NADP + 4-methyl-3-hydroxy-pentanoyl-ACP in the cytosol. 4-methyl-3-oxo-pentanoyl-ACP:NADP+ oxidoreductase (EC 1.1.1.0), encoded by peg.452.
- 4-methyl-3-hydroxy-pentanoyl-ACP ⇌ H2O + 4-methyl-trans-pent-2-enoyl-ACP in the cytosol. 4-methyl-3-hydroxy-pentanoyl-ACP hydro-lyase (EC 4.2.1.0), encoded by peg.94.
- NADH + H+ + 4-methyl-trans-pent-2-enoyl-ACP → NAD + 4-methyl-pentanoyl-ACP in the cytosol. 4-methyl-trans-pent-2-enoyl-ACP:NAD+ oxidoreductase (A-specific) (EC 1.3.1.0), encoded by peg.341.
- H+ + Malonyl-acyl-carrierprotein- + 4-methyl-pentanoyl-ACP → CO2 + ACP + 6-methyl-3-oxo-heptanoyl-ACP in the cytosol. 4-methyl-pentanoyl-ACP:malonyl-[acyl-carrier-protein] C-acyltransferase (decarboxylating) (EC 2.3.1.0), encoded by peg.450 and peg.911.
- NADPH + H+ + 6-methyl-3-oxo-heptanoyl-ACP ⇌ NADP + 6-methyl-3-hydroxy-heptanoyl-ACP in the cytosol. 6-methyl-3-oxo-heptanoyl-ACP:NADP+ oxidoreductase (EC 1.1.1.0), encoded by peg.452.
- 6-methyl-3-hydroxy-heptanoyl-ACP ⇌ H2O + 6-methyl-trans-hept-2-enoyl-ACP in the cytosol. 6-methyl-3-hydroxy-heptanoyl-ACP hydro-lyase (EC 4.2.1.0), encoded by peg.94.
- NADH + H+ + 6-methyl-trans-hept-2-enoyl-ACP → NAD + 6-methyl-heptanoyl-ACP in the cytosol. 6-methyl-trans-hept-2-enoyl-ACP:NAD+ oxidoreductase (A-specific) (EC 1.3.1.0), encoded by peg.341.
- H+ + Malonyl-acyl-carrierprotein- + 6-methyl-heptanoyl-ACP → CO2 + ACP + 8-methyl-3-oxo-nonanoyl-ACP in the cytosol. 6-methyl-heptanoyl-ACP:malonyl-[acyl-carrier-protein] C-acyltransferase (decarboxylating) (EC 2.3.1.0), encoded by peg.450 and peg.911.
- NADPH + H+ + 8-methyl-3-oxo-nonanoyl-ACP ⇌ NADP + 8-methyl-3-hydroxy-nonanoyl-ACP in the cytosol. 8-methyl-3-oxo-nonanoyl-ACP:NADP+ oxidoreductase (EC 1.1.1.0), encoded by peg.452.
- 8-methyl-3-hydroxy-nonanoyl-ACP ⇌ H2O + 8-methyl-trans-non-2-enoyl-ACP in the cytosol. 8-methyl-3-hydroxy-nonanoyl-ACP hydro-lyase (EC 4.2.1.0), encoded by peg.94.
- NADH + H+ + 8-methyl-trans-non-2-enoyl-ACP → NAD + 8-methyl-nonanoyl-ACP in the cytosol. 8-methyl-trans-non-2-enoyl-ACP:NAD+ oxidoreductase (A-specific) (EC 1.3.1.0), encoded by peg.341.
- H+ + Malonyl-acyl-carrierprotein- + 8-methyl-nonanoyl-ACP → CO2 + ACP + 10-methyl-3-oxo-undecanoyl-ACP in the cytosol. 8-methyl-nonanoyl-ACP:malonyl-[acyl-carrier-protein] C-acyltransferase (decarboxylating) (EC 2.3.1.0), encoded by peg.450 and peg.911.
- NADPH + H+ + 10-methyl-3-oxo-undecanoyl-ACP ⇌ NADP + 10-methyl-3-hydroxy-undecanoyl-ACP in the cytosol. 10-methyl-3-oxo-undecanoyl-ACP:NADP+ oxidoreductase (EC 1.1.1.0), encoded by peg.452.
- 10-methyl-3-hydroxy-undecanoyl-ACP ⇌ H2O + 10-methyl-trans-undec-2-enoyl-ACP in the cytosol. 10-methyl-3-hydroxy-undecanoyl-ACP hydro-lyase (EC 4.2.1.0), encoded by peg.94.
- NADH + H+ + 10-methyl-trans-undec-2-enoyl-ACP → NAD + 10-methyl-undecanoyl-ACP in the cytosol. 10-methyl-trans-undec-2-enoyl-ACP:NAD+ oxidoreductase (A-specific) (EC 1.3.1.0), encoded by peg.341.
- H+ + Malonyl-acyl-carrierprotein- + 10-methyl-undecanoyl-ACP → CO2 + ACP + 12-methyl-3-oxo-tridecanoyl-ACP in the cytosol. 10-methyl-undecanoyl-ACP:malonyl-[acyl-carrier-protein] C-acyltransferase (decarboxylating) (EC 2.3.1.0), encoded by peg.450 and peg.911.
- NADPH + H+ + 12-methyl-3-oxo-tridecanoyl-ACP ⇌ NADP + 12-methyl-3-hydroxy-tridecanoyl-ACP in the cytosol. 12-methyl-3-oxo-tridecanoyl-ACP:NADP+ oxidoreductase (EC 1.1.1.0), encoded by peg.452.
- 12-methyl-3-hydroxy-tridecanoyl-ACP ⇌ H2O + 12-methyl-trans-tridec-2-enoyl-ACP in the cytosol. 12-methyl-3-hydroxy-tridecanoyl-ACP hydro-lyase (EC 4.2.1.0), encoded by peg.94.
- NADH + H+ + 12-methyl-trans-tridec-2-enoyl-ACP → NAD + 12-methyl-tridecanoyl-ACP in the cytosol. 12-methyl-trans-tridec-2-enoyl-ACP:NAD+ oxidoreductase (A-specific) (EC 1.3.1.0), encoded by peg.341.
- H+ + Malonyl-acyl-carrierprotein- + 12-methyl-tridecanoyl-ACP → CO2 + ACP + 14-methyl-3-oxo-pentadecanoyl-ACP in the cytosol. 12-methyl-tridecanoyl-ACP:malonyl-[acyl-carrier-protein] C-acyltransferase (decarboxylating) (EC 2.3.1.0), encoded by peg.450 and peg.911.
- NADPH + H+ + 14-methyl-3-oxo-pentadecanoyl-ACP ⇌ NADP + 14-methyl-3-hydroxy-pentadecanoyl-ACP in the cytosol. 14-methyl-3-oxo-pentadecanoyl-ACP:NADP+ oxidoreductase (EC 1.1.1.0), encoded by peg.452.
- 14-methyl-3-hydroxy-pentadecanoyl-ACP ⇌ H2O + 14-methyl-trans-pentadec-2-enoyl-ACP in the cytosol. 14-methyl-3-hydroxy-pentadecanoyl-ACP hydro-lyase (EC 4.2.1.0), encoded by peg.94.
- NADH + H+ + 14-methyl-trans-pentadec-2-enoyl-ACP → NAD + 14-methyl-pentadecanoyl-ACP in the cytosol. 14-methyl-trans-pentadec-2-enoyl-ACP:NAD+ oxidoreductase (A-specific) (EC 1.3.1.0), encoded by peg.341.
- Tetradecenoyl-ACP + 1-tetradec-7-enoyl-sn-glycerol 3-phosphate → ACP + 1,2-ditetradec-7-enoyl-sn-glycerol 3-phosphate in the cytosol. 1-tetradec-7-enoyl-sn-glycerol 3-phosphate O-acyltransferase (n-C14:1) (EC 2.3.1.51), encoded by peg.175.
- CTP + 1,2-ditetradec-7-enoyl-sn-glycerol 3-phosphate ⇌ PPi + CDP-1,2-ditetradec-7-enoylglycerol in the cytosol. CDP-diacylglycerol synthetase (n-C14:1) (EC 2.7.7.41), encoded by peg.177.
- Glycerol-3-phosphate + CDP-1,2-ditetradec-7-enoylglycerol ⇌ CMP + Phosphatidylglycerophosphate ditetradec-7-enoyl in the cytosol. Phosphatidylglycerol synthase (n-C14:1) (EC 2.7.8.5), encoded by peg.878.
- L-Serine + CDP-1,2-ditetradec-7-enoylglycerol → CMP + H+ + phosphatidylserine ditetradec-7-enoyl in the cytosol. Phosphatidylserine syntase (n-C14:1) (EC 2.7.8.8), encoded by peg.839.
- Glycerol-3-phosphate + Dodecanoyl-ACP → ACP + 1-dodecanoyl-sn-glycerol 3-phosphate in the cytosol. glycerol-3-phosphate acyltransferase (C12:0) (EC 2.3.1.15), encoded by peg.864.
- Dodecanoyl-ACP + 1-dodecanoyl-sn-glycerol 3-phosphate → ACP + 1,2-didodecanoyl-sn-glycerol 3-phosphate in the cytosol. 1-tetradecanoyl-sn-glycerol 3-phosphate O-acyltransferase (n-C12:0) (EC 2.3.1.51), encoded by peg.175.
- CTP + 1,2-didodecanoyl-sn-glycerol 3-phosphate ⇌ PPi + CDP-1,2-didodecanoylglycerol in the cytosol. CDP-diacylglycerol synthetase (n-C12:0) (EC 2.7.7.41), encoded by peg.177.
- L-Serine + CDP-1,2-didodecanoylglycerol → CMP + H+ + phosphatidylserine didodecanoyl in the cytosol. Phosphatidylserine syntase (n-C12:0) (EC 2.7.8.8), encoded by peg.839.
- Glycerol-3-phosphate + CDP-1,2-didodecanoylglycerol ⇌ CMP + Phosphatidylglycerophosphate didodecanoyl in the cytosol. Phosphatidylglycerol synthase (n-C12:0) (EC 2.7.8.5), encoded by peg.878.
- H2O [cytosol] + ATP [cytosol] + Pb [cytosol] → ADP [cytosol] + Phosphate [cytosol] + H+ [cytosol] + Pb [extracellular]. Lead (Pb+2) ABC transporter, encoded by peg.965.
- Glycerol-3-phosphate + Hexadecenoyl-ACP → ACP + 1-hexadec-9-enoyl-sn-glycerol 3-phosphate in the cytosol. glycerol-3-phosphate acyltransferase (C16:1) (EC 2.3.1.15), encoded by peg.864.
- Hexadecenoyl-ACP + 1-hexadec-9-enoyl-sn-glycerol 3-phosphate → ACP + 1,2-dihexadec-9-enoyl-sn-glycerol 3-phosphate in the cytosol. 1-hexadec-7-enoyl-sn-glycerol 3-phosphate O-acyltransferase (n-C16:1) (EC 2.3.1.51), encoded by peg.175.
- CTP + 1,2-dihexadec-9-enoyl-sn-glycerol 3-phosphate ⇌ PPi + CDP-1,2-dihexadec-9-enoylglycerol in the cytosol. CDP-diacylglycerol synthetase (n-C16:1) (EC 2.7.7.41), encoded by peg.177.
- Glycerol-3-phosphate + CDP-1,2-dihexadec-9-enoylglycerol ⇌ CMP + Phosphatidylglycerophosphate dihexadec-9-enoyl in the cytosol. Phosphatidylglycerol synthase (n-C16:1) (EC 2.7.8.5), encoded by peg.878.
- L-Serine + CDP-1,2-dihexadec-9-enoylglycerol → CMP + H+ + phosphatidylserine dihexadec-9-enoyl in the cytosol. Phosphatidylserine syntase (n-C16:1) (EC 2.7.8.8), encoded by peg.839.
- L-Glutamate [extracellular] + H+ [extracellular] ⇌ L-Glutamate [cytosol] + H+ [cytosol]. GLUt2, encoded by peg.213 or peg.459.
- H2O + gly-glu-L ⇌ L-Glutamate + Glycine in the cytosol. aminopeptidase, encoded by peg.1018 or peg.362 or peg.813.
- H2O + ala-L-glu-L ⇌ L-Glutamate + L-Alanine in the cytosol. aminopeptidase, encoded by peg.1018 or peg.362 or peg.813.
- L-Glutamate [extracellular] + Na+ [extracellular] ⇌ L-Glutamate [cytosol] + Na+ [cytosol]. GLUt4i, encoded by peg.213 or peg.459.
- 2-Oxoglutarate + 4-Hydroxy-L-glutamate ⇌ L-Glutamate + 4-Hydroxy-2-oxoglutarate in the cytosol. 4-Hydroxy-L-glutamate:2-oxoglutarate aminotransferase (EC 2.6.1.23), encoded by peg.5.
- 0.4928 L-Glutamate + 0.7723 Glycine + 0.5051 L-Alanine + 0.6114 L-Lysine + 0.2801 L-Aspartate + 0.3653 L-Arginine + 0.4928 L-Glutamine + 0.4091 L-Serine + 0.2145 L-Methionine + 0.1028 L-Tryptophan + 0.3329 L-Phenylalanine + 0.2097 L-Tyrosine + 0.1073 L-Cysteine + 0.6555 L-Leucine + 0.1546 L-Histidine + 0.3041 L-Proline + 0.2801 L-Asparagine + 0.5807 L-Valine + 0.3526 L-Threonine + 0.5107 L-Isoleucine ⇌ Protein in the cytosol. Protein synthesis (B. subtilis), encoded by peg.100 and peg.101 and peg.102 and peg.1025 and peg.1029 and peg.103 and peg.104 and peg.105 and peg.106 and peg.107 and peg.108 and peg.1085 and peg.1088 and peg.1089 and peg.109 and peg.110 and peg.111 and peg.112 and peg.113 and peg.114 and peg.116 and peg.117 and peg.119 and peg.12 and peg.149 and peg.174 and peg.185 and peg.191 and peg.193 and peg.196 and peg.197 and peg.241 and peg.388 and peg.419 and peg.48 and peg.501 and peg.502 and peg.596 and peg.627 and peg.631 and peg.633 and peg.637 and peg.641 and peg.656 and peg.670 and peg.671 and peg.672 and peg.717 and peg.746 and peg.747 and peg.748 and peg.821 and peg.824 and peg.829 and peg.83 and peg.830 and peg.831 and peg.84 and peg.872 and peg.873 and peg.874 and peg.879 and peg.888 and peg.891 and peg.892 and peg.936 and peg.96 and peg.963 and peg.98 and peg.99.
- H2O + NAD + L-Glutamate5-semialdehyde ⇌ NADH + L-Glutamate + 2 H+ in the cytosol. L-Glutamate 5-semialdehyde:NAD+ oxidoreductase (EC 1.5.1.12), encoded by GAP FILLING.
- L-Glutamate ⇌ D-Glutamate in the cytosol. L-Glutamate racemase (EC 5.1.1.3), encoded by GAP FILLING.
- ATP + D-Glutamate + UDP-N-acetylmuramoyl-L-alanine → ADP + Phosphate + H+ + UDP-N-acetylmuramoyl-L-alanyl-D-glutamate in the cytosol. UDP-N-acetylmuramoyl-L-alanine:D-glutamate ligase(ADP-forming) (EC 6.3.2.9), encoded by peg.926.
- 2-Oxoglutarate + Ornithine ⇌ L-Glutamate + L-Glutamate5-semialdehyde in the cytosol. L-Ornithine:2-oxo-acid aminotransferase (EC 2.6.1.13), encoded by GAP FILLING.
- 2-Oxoglutarate + N-acetyl-LL-2,6-diaminopimelate ⇌ L-Glutamate + L-2-Acetamido-6-oxopimelate in the cytosol. Acetyl-L,L-diaminopimelate aminotransferase (EC 2.6.1.-), encoded by GAP FILLING.
- H2O + Acetyl-CoA + tetrahydrodipicolinate ⇌ CoA + L-2-Acetamido-6-oxopimelate in the cytosol. Acetyl-CoA:L-2,3,4,5-tetrahydrodipicolinate N2-acetyltransferase (EC 2.3.1.89), encoded by GAP FILLING.
- L-Glutamate5-semialdehyde → H2O + H+ + 1-Pyrroline-5-carboxylate in the cytosol. L-glutamate 5-semialdehyde dehydratase (spontaneous), spontaneous (no gene).
- H2O + H+ + met-L-ala-L ⇌ L-Alanine + L-Methionine in the cytosol. aminopeptidase, encoded by peg.1018 or peg.362 or peg.813.
- H2O + ala-L-Thr-L ⇌ L-Alanine + L-Threonine in the cytosol. aminopeptidase (EC 3.4.11.2), encoded by peg.1018 or peg.362 or peg.813.
- H2O + Ala-Gln ⇌ L-Alanine + L-Glutamine in the cytosol. aminopeptidase (EC 3.4.11.2), encoded by peg.1018 or peg.362 or peg.813.
- H2O + L-alanylglycine ⇌ Glycine + L-Alanine in the cytosol. aminopeptidase (EC 3.4.13.18), encoded by peg.1018 or peg.362 or peg.813.
- H2O + Gly-Tyr ⇌ Glycine + L-Tyrosine in the cytosol. Gly-Try aminopeptidase (EC 3.4.11.2), encoded by peg.1018 or peg.362 or peg.813.
- H2O + Gly-Phe ⇌ Glycine + L-Phenylalanine in the cytosol. Gly-Phe aminopeptidase (EC 3.4.11.2), encoded by peg.1018 or peg.362 or peg.813.
- H2O + gly-asp-L ⇌ Glycine + L-Aspartate in the cytosol. aminopeptidase (EC 3.4.11.2), encoded by peg.1018 or peg.362 or peg.813.
- H2O + Cys-Gly ⇌ Glycine + L-Cysteine in the cytosol. membrane alanyl aminopeptidase (EC 3.4.11.2), encoded by peg.1018 or peg.362 or peg.813.
- H2O + Gly-Gln ⇌ Glycine + L-Glutamine in the cytosol. aminopeptidase (EC 3.4.13.18), encoded by peg.1018 or peg.362 or peg.813.
- Glycine [extracellular] + Na+ [extracellular] ⇌ Glycine [cytosol] + Na+ [cytosol]. glycine reversible transport via sodium symport, encoded by peg.205 or peg.957.
- H2O + Gly-Leu ⇌ Glycine + L-Leucine in the cytosol. Gly-Leu aminopeptidase (EC 3.4.11.2), encoded by peg.1018 or peg.362 or peg.813.
- H2O + gly-asn-L ⇌ Glycine + L-Asparagine in the cytosol. aminopeptidase (EC 3.4.11.2), encoded by peg.1018 or peg.362 or peg.813.
- H2O + Gly-Met ⇌ Glycine + L-Methionine in the cytosol. aminopeptidase (EC 3.4.11.2), encoded by peg.1018 or peg.362 or peg.813.
- H2O + O2 + Glycine → NH3 + H2O2 + Glyoxalate in the cytosol. Aminoacetic acid:oxygen oxidoreductase (deaminating) (EC 1.4.3.3), encoded by peg.794.
- H2O + Gly-Cys ⇌ Glycine + L-Cysteine in the cytosol. Gly-Cys aminopeptidase (EC 3.4.11.2), encoded by peg.1018 or peg.362 or peg.813.
- ATP + L-Tyrosine + L-Cysteine + 1-deoxy-D-xylulose5-phosphate → H2O + CO2 + PPi + AMP + L-Alanine + 4-Methyl-5--2-phosphoethyl-thiazole + 4-Hydroxy-benzylalcohol in the cytosol. thiazole phosphate synthesis, encoded by peg.352 or peg.56 or peg.971.
- H2O + ala-L-asp-L ⇌ L-Alanine + L-Aspartate in the cytosol. aminopeptidase (EC 3.4.11.2), encoded by peg.1018 or peg.362 or peg.813.
- H2O + Ala-Leu ⇌ L-Alanine + L-Leucine in the cytosol. aminopeptidase (EC 3.4.11.2), encoded by peg.1018 or peg.362 or peg.813.
- ATP + L-Alanine + UDP-MurNAc → ADP + Phosphate + H+ + UDP-N-acetylmuramoyl-L-alanine in the cytosol. UDP-N-acetylmuramate:L-alanine ligase (ADP-forming) (EC 6.3.2.8), encoded by peg.922.
- H2O + Ala-His ⇌ L-Alanine + L-Histidine in the cytosol. aminopeptidase (EC 3.4.11.2), encoded by peg.1018 or peg.362 or peg.813.
- L-Alanine ⇌ D-Alanine in the cytosol. L-Alanine racemase (EC 5.1.1.1), encoded by GAP FILLING.
- ATP + 2 D-Alanine → ADP + Phosphate + H+ + Ala-Ala in the cytosol. D-AlanineD-Alanine ligase (ADP-forming) (EC 6.3.2.4), encoded by peg.922.
- ATP + Ala-Ala + UDP-N-acetylmuramoyl-L-alanyl-D-gamma-glutamyl-meso-2-6-diaminopimelate → ADP + Phosphate + H+ + UDP-N-acetylmuramoyl-L-alanyl-D-glutamyl-6-carboxy-L-lysyl-D-alanyl- D-alanine in the cytosol. UDP-N-acetylmuramoyl-L-alanyl-D-glutamyl-meso-2,6- (EC 6.3.2.10), encoded by peg.928.
- Pyruvate + L-Serine ⇌ L-Alanine + Hydroxypyruvate in the cytosol. L-Serine:pyruvate aminotransferase (EC 2.6.1.51), encoded by GAP FILLING.
- NAD + Glycerate ⇌ NADH + H+ + Hydroxypyruvate in the cytosol. D-Glycerate:NADP+ 2-oxidoreductase (EC 1.1.1.26), encoded by GAP FILLING.
- H+ [extracellular] + L-Leucine [extracellular] ⇌ H+ [cytosol] + L-Leucine [cytosol]. Branched chain amino acid:H+ symporter (Leucine), encoded by peg.996.
- H2O + ATP + L-Methionine → Phosphate + PPi + S-Adenosyl-L-methionine in the cytosol. ATP:L-methione S-adenosyltransferase (EC 2.5.1.6), encoded by GAP FILLING.
- S-Adenosyl-L-methionine + 2-Demethylmenaquinone 8 → S-Adenosyl-homocysteine + H+ + Menaquinone 8 in the cytosol. S-adenosylmethione:2-demethylmenaquinone methyltransferase, encoded by peg.226.
- S-Adenosyl-L-methionine + 2-Octaprenyl-3-methyl-5-hydroxy-6-methoxy-1,4-benzoquinone ⇌ S-Adenosyl-homocysteine + Ubiquinone-8 in the cytosol. 3-demethylubiquinone-9 3-o-methyltransferase (EC 2.1.1.64), encoded by peg.560.
- H2O + S-Adenosyl-homocysteine ⇌ Homocysteine + Adenosine in the cytosol. S-Adenosyl-L-homocysteine hydrolase (EC 3.3.1.1), encoded by GAP FILLING.
- Homocysteine + 5-Methyltetrahydrofolate ⇌ L-Methionine + Tetrahydrofolate in the cytosol. 5-Methyltetrahydrofolate:L-homocysteine S-methyltransferase (EC 2.1.1.13), encoded by GAP FILLING.
- ATP + Formate + Tetrahydrofolate ⇌ ADP + Phosphate + 10-Formyltetrahydrofolate in the cytosol. Formate:tetrahydrofolate ligase (ADP-forming) (EC 3.5.4.9), encoded by GAP FILLING.
- ATP + Adenosine ⇌ ADP + AMP in the cytosol. ATP:adenosine 5'-phosphotransferase (EC 2.7.1.20), encoded by GAP FILLING.
- H+ [extracellular] + Adenosine [extracellular] ⇌ H+ [cytosol] + Adenosine [cytosol]. ADNt2r, encoded by GAP FILLING.
- Fumarate + Menaquinol 8 ⇌ Succinate + Menaquinone 8 in the cytosol. fumarate reductase (EC 1.3.99.1), encoded by peg.1041 and peg.1042 and peg.1043.
- Succinate + Ubiquinone-8 ⇌ Fumarate + Ubiquinol-8 in the cytosol. succinate dehydrogenase (irreversible) (EC 1.3.99.1), encoded by peg.1041 and peg.1042 and peg.1043.
- Fumarate + 2-Demethylmenaquinol 8 ⇌ Succinate + 2-Demethylmenaquinone 8 in the cytosol. fumarate reductase (EC 1.3.99.1), encoded by peg.1041 and peg.1042 and peg.1043.
- S-Adenosyl-L-methionine + S + Dethiobiotin → L-Methionine + H+ + BIOT + 5'-Deoxyadenosine in the cytosol. Biotin synthase (EC 2.8.1.6), encoded by peg.779.
- L-Glutamine + Glyceraldehyde3-phosphate + D-Ribulose5-phosphate → 3 H2O + Phosphate + Pyridoxal phosphate + L-Glutamate + 2 H+ in the cytosol. rxn05144, encoded by GAP FILLING.
- H2O [cytosol] + ATP [cytosol] + met-L-ala-L [extracellular] → ADP [cytosol] + Phosphate [cytosol] + H+ [cytosol] + met-L-ala-L [cytosol]. Dipeptide transport via ABC system (met-ala) (EC 3.A.1.5.-), encoded by (peg.144 and peg.145 and peg.146) or (peg.544 and peg.545 and peg.546 and peg.547 and peg.549 and peg.550 and peg.551 and peg.552) or (peg.62 and peg.63).
- H2O [cytosol] + ATP [cytosol] + L-Glutamine [extracellular] → ADP [cytosol] + Phosphate [cytosol] + L-Glutamine [cytosol] + H+ [cytosol]. L-Glutamine-ABC transport (EC 3.6.3.21, 7.4.2.1), encoded by peg.140 and peg.556.
- H2O [cytosol] + ATP [cytosol] + gly-asp-L [extracellular] → ADP [cytosol] + Phosphate [cytosol] + H+ [cytosol] + gly-asp-L [cytosol]. Dipeptide transport via ABC system (gly-asp) (EC 3.6.3.23), encoded by (peg.144 and peg.145 and peg.146) or (peg.544 and peg.545 and peg.546 and peg.547 and peg.549 and peg.550 and peg.551 and peg.552) or (peg.62 and peg.63).
- H2O [cytosol] + ATP [cytosol] + Hg2+ [cytosol] → ADP [cytosol] + Phosphate [cytosol] + H+ [cytosol] + Hg2+ [extracellular]. Mercury (Hg+2) ABC transporter, encoded by peg.965.
- Phosphoenolpyruvate [cytosol] + D-Fructose [extracellular] ⇌ Pyruvate [cytosol] + D-fructose-1-phosphate [cytosol]. D-fructose transport via PEP:Pyr PTS (EC 2.7.1.69), encoded by peg.688.
- ATP + Pyruvate + H2CO3 ⇌ ADP + Phosphate + Oxaloacetate + H+ in the cytosol. Pyruvate:carbon-dioxide ligase (ADP-forming) (EC 6.4.1.1), encoded by GAP FILLING.
- H2O [cytosol] + ATP [cytosol] + ala-L-asp-L [extracellular] → ADP [cytosol] + Phosphate [cytosol] + H+ [cytosol] + ala-L-asp-L [cytosol]. Dipeptide transport via ABC system (ala-asp) (EC 3.6.3.23, 3.A.1.5.-), encoded by (peg.144 and peg.145 and peg.146) or (peg.544 and peg.545 and peg.546 and peg.547 and peg.549 and peg.550 and peg.551 and peg.552) or (peg.62 and peg.63).
- H2O [cytosol] + ATP [cytosol] + Zn2+ [extracellular] → ADP [cytosol] + Phosphate [cytosol] + Zn2+ [cytosol] + H+ [cytosol]. Zinc-ABC transport (EC 3.A.1.15.-, 7.2.2.s), encoded by peg.199 and peg.200 and peg.201.
- GDP + trdrd → H2O + dGDP + trdox in the cytosol. Ribonucleotide reductase: GDP (EC 1.17.4.1), encoded by peg.837 and peg.838.
- ATP + dGDP ⇌ ADP + dGTP in the cytosol. ATP:nucleoside-diphosphate phosphatransferase (EC 2.7.4.6), encoded by peg.125.
- 0.884 dATP + 0.6692 dGTP + 0.6684 dCTP + 0.8807 TTP ⇌ 3.1023 PPi + DNA in the cytosol. DNA synthesis, encoded by (peg.1059 and peg.1062 and peg.29 and peg.30 and peg.322 and peg.361 and peg.410 and peg.475 and peg.476 and peg.478 and peg.601 and peg.707 and peg.80 and peg.883 and peg.903) or (peg.1059 and peg.1062 and peg.29 and peg.30 and peg.361 and peg.410 and peg.437 and peg.475 and peg.476 and peg.478 and peg.601 and peg.707 and peg.80 and peg.883 and peg.903).
- H2O [cytosol] + ATP [cytosol] + Ala-Leu [extracellular] → ADP [cytosol] + Phosphate [cytosol] + H+ [cytosol] + Ala-Leu [cytosol]. Dipeptide transport via ABC system (ala-leu) (EC 3.6.3.23, 3.A.1.5.-), encoded by (peg.144 and peg.145 and peg.146) or (peg.544 and peg.545 and peg.546 and peg.547 and peg.549 and peg.550 and peg.551 and peg.552) or (peg.62 and peg.63).
- PRPP + Orotate → PPi + Orotidylic acid in the cytosol. Orotidine-5'-phosphate:pyrophosphate phosphoribosyltransferase (EC 2.4.2.10), encoded by peg.136.
- H+ + Orotidylic acid → CO2 + UMP in the cytosol. Orotidine-5'-phosphate carboxy-lyase (EC 4.1.1.23), encoded by peg.136.
- Sulfate [extracellular] + H+ [extracellular] ⇌ Sulfate [cytosol] + H+ [cytosol]. sulfate transport in via proton symport (EC 2.A.53.-.-), encoded by peg.809.
- Mg [extracellular] → Mg [cytosol]. magnesium transport in/out via permease (no H+) (EC 1.A.35.-.-), encoded by peg.462.
- H2O [cytosol] + ATP [cytosol] + Gly-Cys [extracellular] → ADP [cytosol] + Phosphate [cytosol] + Gly-Cys [cytosol]. Gly-Cys ABC transporters (EC 3.A.1.5.-), encoded by (peg.144 and peg.145 and peg.146) or (peg.544 and peg.545 and peg.546 and peg.547 and peg.549 and peg.550 and peg.551 and peg.552) or (peg.62 and peg.63).
- Glycerol-3-phosphate + Octadecanoyl-ACP → ACP + 1-octadecanoyl-sn-glycerol 3-phosphate in the cytosol. glycerol-3-phosphate acyltransferase (C18:0) (EC 2.3.1.15), encoded by peg.864.
- H2O [cytosol] + ATP [cytosol] + L-methionine R-oxide [extracellular] → ADP [cytosol] + Phosphate [cytosol] + H+ [cytosol] + L-methionine R-oxide [cytosol]. L-methionine R-oxide transport via ABC system, encoded by peg.469 and peg.470 and peg.471.
- NADP + Protein dithiol ⇌ NADPH + H+ + Protein disulfide in the cytosol. NADPH:protein-disulfide oxidoreductase (EC 1.8.1.8), encoded by peg.1045.
- Glycerol-3-phosphate + Myristoyl-ACP → ACP + 1-tetradecanoyl-sn-glycerol 3-phosphate in the cytosol. glycerol-3-phosphate acyltransferase (C14:0) (EC 2.3.1.15), encoded by peg.864.
- L-Malate [extracellular] + Na+ [extracellular] ⇌ L-Malate [cytosol] + Na+ [cytosol]. Na+/malate symporter, encoded by peg.541.
- H+ [extracellular] + L-Malate [extracellular] ⇌ H+ [cytosol] + L-Malate [cytosol]. L-malate transport in via proton symport (EC 2.A.56.-.-), encoded by peg.541.
- ATP + H+ + Lipoate ⇌ PPi + Lipoyl-AMP in the cytosol. ATP:lipoate adenylyltransferase (EC 2.7.7.63), encoded by peg.126 or peg.312.